Cardiolipin Biosynthesis CL(i-12:0/i-12:0/13:0/i-24:0) (SMP0375834)

Organism: Homo sapiens
Category: Metabolite Pathway / Metabolic

Summary
Cardiolipin (CL) is an important component of the inner mitochondrial membrane where it constitutes about 20% of the total lipid composition. It is essential for the optimal function of numerous enzymes that are involved in mitochondrial energy metabolism (Wikipedia). Cardiolipin biosynthesis occurs mainly in the mitochondria, but there also exists an alternative synthesis route for CDP-diacylglycerol that takes place in the endoplasmic reticulum. This second route may supplement this pathway. All membrane-localized enzymes are coloured dark green in the image. First, dihydroxyacetone phosphate (or glycerone phosphate) from glycolysis is used by the cytosolic enzyme glycerol-3-phosphate dehydrogenase [NAD(+)] to synthesize sn-glycerol 3-phosphate. Second, the mitochondrial outer membrane enzyme glycerol-3-phosphate acyltransferase esterifies an acyl-group to the sn-1 position of sn-glycerol 3-phosphate to form 1-acyl-sn-glycerol 3-phosphate (lysophosphatidic acid or LPA). Third, the enzyme 1-acyl-sn-glycerol-3-phosphate acyltransferase converts LPA into phosphatidic acid (PA or 1,2-diacyl-sn-glycerol 3-phosphate) by esterifying an acyl-group to the sn-2 position of the glycerol backbone. PA is then transferred to the inner mitochondrial membrane to continue cardiolipin synthesis. Fourth, magnesium-dependent phosphatidate cytidylyltransferase catalyzes the conversion of PA into CDP-diacylglycerol. Fifth, CDP-diacylglycerol--glycerol-3-phosphate 3-phosphatidyltransferase synthesizes phosphatidylglycerophosphate (PGP). Sixth, phosphatidylglycerophosphatase and protein-tyrosine phosphatase dephosphorylates PGP to form phosphatidylglycerol (PG). Last, cardiolipin synthase catalyzes the synthesis of cardiolipin by transferring a phosphatidyl group from a second CDP-diacylglycerol to PG. It requires a divalent metal cation cofactor.

Reactions among these elements
1. Dihydroxyacetone phosphate + NADH => Glycerol 3-phosphate + NAD; catalyst: Glycerol-3-phosphate dehydrogenase [NAD(+)], cytoplasmic (GPD1)
2. Isododecanoyl-CoA + Glycerol 3-phosphate => Coenzyme A + LysoPA(i-12:0/0:0); catalyst: Glycerol-3-phosphate acyltransferase (GPAM)
3. LysoPA(i-12:0/0:0) + Isododecanoyl-CoA => PA(i-12:0/i-12:0) + Coenzyme A; catalyst: 1-Acyl-sn-glycerol-3-phosphate acyltransferase epsilon (AGPAT5)
4. Cytidine triphosphate + PA(i-12:0/i-12:0) => Pyrophosphate + CDP-DG(i-12:0/i-12:0); catalyst: Phosphatidate cytidylyltransferase 2 (CDS2)
5. CDP-DG(i-12:0/i-12:0) + Glycerol 3-phosphate => PGP(i-12:0/i-12:0) + Cytidine monophosphate; catalyst: CDP-diacylglycerol--glycerol-3-phosphate 3-phosphatidyltransferase, mitochondrial (PGS1)

Proteins
Glycerol-3-phosphate dehydrogenase [NAD(+)], cytoplasmic (GPD1, P21695); 1-Acyl-sn-glycerol-3-phosphate acyltransferase epsilon (AGPAT5, Q9NUQ2); Phosphatidate cytidylyltransferase 2 (CDS2, O95674); CDP-diacylglycerol--glycerol-3-phosphate 3-phosphatidyltransferase, mitochondrial (PGS1, Q32NB8); Phosphatidylglycerophosphatase and protein-tyrosine phosphatase 1 (PTPMT1, Q8WUK0); Cardiolipin synthase (CRLS1, Q9UJA2); Glycerol-3-phosphate acyltransferase

Genes in the diagram
GPAM

Metabolites
CDP-DG(i-12:0/i-12:0); Coenzyme A; Cytidine monophosphate; Cytidine triphosphate; Dihydroxyacetone phosphate; Glycerol 3-phosphate; Hydrogen Ion; Isododecanoyl-CoA; LysoPA(i-12:0/0:0); NAD; NADH; PA(i-12:0/i-12:0); PG(16:0/16:0); PGP(i-12:0/i-12:0); Phosphate; Pyrophosphate; Water

References
PMID 16678169, PMID 21173190, PMID 22409430, PMID 16460752, PMID 24549054, PMID 7772607, PMID 14702039, PMID 17974005